AGORA2 Haemophilus influenzae Rd KW20: genome-scale metabolic model of Haemophilus influenzae Rd KW20 (version 2.01)
AGORA2 reconstructs the metabolism of human-associated microbes: drafts from KBase/ModelSEED refined with the DEMETER pipeline (Heinken et al. 2023, PMID 36658342).

The model has 1370 reactions, 1208 metabolites and 532 genes. Metabolites by compartment: cytoplasm 930, extracellular 139, periplasm 139.
Reactions are grouped by the subsystem they have in other AGORA2 strains.

Subsystems (reactions, genes):
- Transport, periplasmatic: 270, 0
- Glycerophospholipid metabolism: 175, 17
- Exchange/demand reaction: 154, 98
- Fatty acid synthesis: 109, 6
- Nucleotide interconversion: 66, 29
- Cell wall biosynthesis: 42, 18
- Lipopolysaccharide biosynthesis: 30, 15
- Valine, leucine, and isoleucine metabolism: 23, 15
- Folate metabolism: 23, 19
- Glycolysis/gluconeogenesis: 22, 19
- Respiration: 21, 5
- Ubiquinone and other terpenoid-quinone biosynthesis: 20, 10
- Pyrimidine synthesis: 20, 14
- Methionine and cysteine metabolism: 18, 16
- Peptide metabolism: 18, 4
- Pentose phosphate pathway: 17, 13
- Citric acid cycle: 16, 15
- Pyruvate metabolism: 16, 17
- Biotin metabolism: 14, 6
- Terpenoid backbone biosynthesis: 14, 8
- Arginine and proline metabolism: 13, 15
- Vitamin B2 metabolism: 13, 12
- Glycine, serine, alanine, and threonine metabolism: 13, 12
- Aminosugar metabolism: 11, 11
- CoA synthesis: 11, 6
- Purine synthesis: 11, 9
- Histidine metabolism: 11, 8
- Phenylalanine metabolism: 11, 15
- Pentose and glucuronate interconversions: 10, 8
- Thiamine metabolism: 10, 8
- Pyrimidine catabolism: 10, 6
- NAD metabolism: 10, 6
- Vitamin B6 metabolism: 9, 8
- Tryptophan metabolism: 9, 11
- Fructose and mannose metabolism: 9, 6
- Lysine metabolism: 8, 7
- Purine catabolism: 8, 7
- Vitamin B12 metabolism: 8, 0
- Urea cycle: 8, 2
- Alanine and aspartate metabolism: 8, 10
- Starch and sucrose metabolism: 6, 3
- Sulfur metabolism: 6, 2
- Glutathione metabolism: 5, 5
- Heme synthesis: 5, 1
- Propanoate metabolism: 4, 6
- Nucleotide salvage pathway: 4, 6
- Cholesterol metabolism: 4, 3
- Galactose metabolism: 4, 4
- Tyrosine metabolism: 4, 7
- Butanoate metabolism: 3, 3
- Fatty acid oxidation: 3, 3
- Glutamate metabolism: 3, 3
- Tetrahydrobiopterin metabolism: 3, 2
- Glyoxylate and dicarboxylate metabolism: 3, 4
- Inositol phosphate metabolism: 3, 1
- ROS detoxification: 3, 3
- Drug metabolism: 2, 2
- Nucleotide sugar metabolism: 2, 1
- tRNA Charging: 2, 1
- Others: 2, 2
- Reactions with no subsystem: 2, 0
- Beta-alanine metabolism: 1, 0
- N-glycan degradation: 1, 0
- Miscellaneous: 1, 1
- N-glycan metabolism: 1, 0
- Oxidative phosphorylation: 1, 1
- Selenoamino acid metabolism: 1, 1
- Naphthalene degradation: 1, 2
- Unassigned: 1, 1